AGORA2 Escherichia coli EC1849: Galactose metabolism
Organism: Escherichia coli EC1849
15 reactions and 21 genes.

reaction | equation | compartment | EC | gene rule | PMID
DDPGALA: 2-dehydro-3-deoxy-6-phosphogalactonate aldolase | 2-Dehydro-3-deoxy-D-galactonate 6-phosphate <-> Glyceraldehyde 3-phosphate + Pyruvate | cytosol | 4.1.2.21 | BD85_RS07270 | -
TGBPA: Tagatose-bisphosphate aldolase | D-Tagatose 1,6-biphosphate <-> Dihydroxyacetone phosphate + Glyceraldehyde 3-phosphate | cytosol | 4.1.2.40 | BD85_RS06895 | -
GAL6PI: galactose-6-phosphate isomerase | 6-Phospho-D-galactose <-> D-Tagatose 6-phosphate | cytosol | 5.3.1.26 | BD85_RS24610 or WP_000151715.1 | -
GLTPD: Galactitol-1-phosphate dehydrogenase | Galactitol 1-phosphate + NAD+ <-> H+ + NADH + D-Tagatose 6-phosphate | cytosol | 1.1.1.251 | (BD85_RS12310 or WP_000844219.1) or (BD85_RS12310 or WP_000844219.1) | -
GTLPOR: galactitol-1-phosphate:NAD+ oxidoreductase | Galactitol 1-phosphate + NAD+ <-> L-Tagatose 6-phosphate + NADH | cytosol | - | BD85_RS12310 or WP_000844219.1 | -
KLGH: 3-Ketolactose galactohydrolase | 3-Ketolactose + H2O <-> 3-Keto-beta-D-galactose + beta D-glucose | cytosol | - | WP_000177947.1 or BD85_RS23090 | -
LACZ: b-galactosidase | H2O + Lactose -> D-Galactose + D-glucose | cytosol | 3.2.1.23 | (BD85_RS23090 or WP_000177947.1) or (BD85_RS23090 or WP_000177947.1) | -
DGALOR: D-Galactose:NAD+ 1-oxidoreductase | D-Galactose + H+ + NADH <-> galactitol + NAD+ | cytosol | - | WP_001186359.1 | -
GALOR: D-Galactose:NADP+ 1-Oxidoreductase | D-Galactose + H+ + NADPH <-> galactitol + NADP+ | cytosol | 1.1.1.21 | WP_001186359.1 | -
GALK: Galactokinase | ATP + D-Galactose -> ADP + D-galactopyranose 1-phosphate + H+ | cytosol | 2.7.1.6 | BD85_RS21190 or WP_000053415.1 | -
GALT: Galactose-1-Phosphate Uridylyltransferase | D-galactopyranose 1-phosphate + H+ + UTP <-> Diphosphate + UDP-D-galactose(2-) | cytosol | 2.7.7.10, 2.7.7.64 | WP_000191541.1 or BD85_RS21185 | -
UDPG4E: UDPglucose 4-Epimerase | UDPglucose <-> UDP-D-galactose(2-) | cytosol | 5.1.3.2 | WP_001265448.1 or BD85_RS21180 or BD85_RS12715 | -
UGLT: UDPglucose-Hexose-1-Phosphate Uridylyltransferase | D-galactopyranose 1-phosphate + UDPglucose <-> D-Glucose 1-phosphate + UDP-D-galactose(2-) | cytosol | 2.7.7.12 | - | -
GALU: UTP-Glucose-1-Phosphate Uridylyltransferase | D-Glucose 1-phosphate + H+ + UTP <-> Diphosphate + UDPglucose | cytosol | 2.7.7.9 | BD85_RS12720 or BD85_RS17325 or WP_000718995.1 or WP_000183060.1 | -
LHAH: 1,4-Lactone hydroxyacylhydrolase | 1,4-Lactone + H2O <-> 4-Hydroxyacid + H+ | cytosol | - | WP_000635546.1 | -

Genes: BD85_RS07270, WP_001186359.1, BD85_RS24610, WP_000151715.1, BD85_RS21190, WP_000053415.1, WP_000191541.1, BD85_RS21185, BD85_RS12720, BD85_RS17325, WP_000718995.1, WP_000183060.1, BD85_RS12310, WP_000844219.1, WP_000177947.1, BD85_RS23090, WP_000635546.1, BD85_RS06895, WP_001265448.1, BD85_RS21180, BD85_RS12715